AGORA 1.03 Streptococcus infantis ATCC 700779: Aminosugar metabolism
Organism: Streptococcus infantis ATCC 700779
16 reactions and 19 genes.

reaction | equation | compartment | EC | gene rule | PMID
ACNML: N-Acetylneuraminate lyase | N-acetylneuraminate -> N-acetyl-D-mannosamine + pyruvate | cytosol | 4.1.3.3 | g.3632.peg.1590 or g.3632.peg.1590 | -
AMANK: N-Acetyl-D-Mannosamine Kinase | N-acetyl-D-mannosamine + ATP -> N-acetyl-D-mannosamine 6-phosphate(2-) + ADP + proton | cytosol | 2.7.1.60 | g.3632.peg.1438 or g.3632.peg.1748 | -
AMANAPEr: N-acetylmannosamine 6-phosphate epimerase | N-acetyl-D-mannosamine 6-phosphate(2-) <-> N-acetyl-D-glucosamine 6-phosphate(2-) | cytosol | 5.1.3.9 | g.3632.peg.1652 | -
ACGAMPM: Phosphoacetylglucosamine Mutase | N-acetyl-D-glucosamine 6-phosphate(2-) <-> N-Acetyl-D-glucosamine 1-phosphate | cytosol | 5.4.2.3 | g.3632.peg.609 | -
UAGDP: UDP-N-Acetylglucosamine Diphosphorylase | N-Acetyl-D-glucosamine 1-phosphate + proton + UTP -> Diphosphate + UDP-N-acetyl-alpha-D-glucosamine(2-) | cytosol | 2.7.7.23 | 889204.3.peg.1576 | -
UAG2E: UDP-N-acetylglucosamine 2-epimerase | UDP-N-acetyl-alpha-D-glucosamine(2-) <-> UDP-N-acetyl-D-mannosamine | cytosol | 5.1.3.14 | g.3632.peg.1481 | -
UACMAMAT: beta-1,4-N-acetylmannosaminyltransferase | UDP-N-acetyl-D-mannosamine + Undecaprenyl diphospho N-acetyl-glucosamine <-> N-Acetyl-beta-D-mannosaminyl-1,4-N-acetyl-D- glucosaminyldiphosphoundecaprenol + proton + UDP | cytosol | - | g.3632.peg.1163 | -
UAG2EMA: UDP-N-acetyl-D-glucosamine 2-epimerase (Hydrolysis) | Water + UDP-N-acetyl-alpha-D-glucosamine(2-) <-> N-acetyl-D-mannosamine + proton + UDP | cytosol | 3.2.1.183, 5.1.3.14, 5.1.3.7 | g.3632.peg.1481 | -
UAG4E: UDP-N-Acetylglucosamine 4-Epimerase | UDP-N-acetyl-alpha-D-glucosamine(2-) <-> UDP-N-acetyl-D-galactosamine(2-) | cytosol | 5.1.3.2, 5.1.3.7 | g.3632.peg.1170 | -
UAGCVT_r: UDP-N-acetylglucosamine 1-carboxyvinyltransferase (EC 2.5.1.7) | Phosphoenolpyruvate + UDP-N-acetyl-alpha-D-glucosamine(2-) <-> hydrogenphosphate + UDP-N-acetyl-3-O-(1-carboxyvinyl)-D-glucosamine | cytosol | 2.5.1.7 | g.3632.peg.1728 or g.3632.peg.952 | -
AGDC: N-Acetylglucosamine-6-Phosphate Deacetylase | N-acetyl-D-glucosamine 6-phosphate(2-) + Water -> acetate + D-Glucosamine 6-phosphate | cytosol | 3.5.1.25 | g.3632.peg.1472 | -
G6PDA: Glucosamine-6-Phosphate Deaminase | D-Glucosamine 6-phosphate + Water -> D-Fructose 6-phosphate + Ammonium | cytosol | 3.5.99.6 | g.3632.peg.740 | -
GF6PTA: Glutamine-Fructose-6-Phosphate Transaminase | D-Fructose 6-phosphate + L-glutamine -> D-Glucosamine 6-phosphate + L-glutamate(1-) | cytosol | 2.6.1.16 | 889204.3.peg.767 | -
AHEXASE3: Hexosaminidase | N,N-diacetylchitobiose + Water <-> 2 N-acetyl-D-glucosamine | cytosol | 3.2.1.52 | g.3632.peg.1793 or g.3632.peg.1709 or g.3632.peg.1151 | -
CMPSAS: CMP Sialic Acid Synthase | N-acetylneuraminate + CTP -> CMP-N-acetyl-beta-neuraminate(2-) + Diphosphate | cytosol | - | g.3632.peg.1780 | -
UDPGALM: UDPgalactopyranose mutase | UDP-D-galactose(2-) -> UDP-D-galacto-1,4-furanose | cytosol | 5.4.99.9 | g.3632.peg.1031 | -